Nucleotide sugar metabolism in Helicobacter pylori NQ4228
Subsystem of AGORA2 Helicobacter pylori NQ4228, a genome-scale metabolic model of Helicobacter pylori NQ4228, version 2.01. It holds 4 reactions and 2 genes.
Reactions are grouped by the subsystem they have in other AGORA2 strains.

1. GTP:alpha-D-glucose-1-phosphate guanylyltransferase (AGPGT)
   D-Glucose 1-phosphate + GTP + H+ => GDP-glucose + Diphosphate  (cytoplasm)
   Genes: DV45_RS04520

2. Glucose-1-Phosphate Thymidylyltransferase (G1PTT), EC 2.7.7.24
   dTTP + D-Glucose 1-phosphate + H+ => dTDP-glucose(2-) + Diphosphate  (cytoplasm)

3. DTDPglucose 4, 6-Dehydratase (TDPGDH), EC 4.2.1.46
   dTDP-glucose(2-) => dTDP-4-dehydro-6-deoxy-alpha-D-glucose(2-) + H2O  (cytoplasm)

4. UDP-4-amino-4-deoxy-L-arabinose--oxoglutarate aminotransferase (OGLUAT)
   L-glutamate + UDP-4-ketopentose <=> 2-Oxoglutarate + UDP-4-amino-4-deoxy-L-arabinose  (cytoplasm)
   Genes: WP_000657262.1